One subsystem of Path2Models BMID000000141439, a genome-scale metabolic model of Rhodopseudomonas palustris (strain ATCC BAA-98 / CGA009): 27 reactions and 25 genes.
The model assigns no subsystems; reactions are grouped by the KEGG pathway of their KEGG reaction, so a group may be only a fragment of its pathway. Arrows are two-way because the pipeline did not curate directions.

- H2O + L-glutamine zwitterion + 5-phosphoribosyl diphosphate <-> diphosphate(3-) + 5-phosphonato-D-ribosylaminium(1-) + L-glutamate in the intracellular. 5-phosphoribosylamine:diphosphate phospho-alpha-D-ribosyltransferase (glutamate-amidating) (EC 2.4.2.14), encoded by RPA3091.
- H2O + 2 ATP + L-glutamine zwitterion + bicarbonate <-> 2 H(+) + carbamoyl phosphate(2-) + 2 ADP + L-glutamate + phosphate in the intracellular. hydrogen-carbonate:L-glutamine amido-ligase (ADP-forming, carbamate-phosphorylating) (EC 6.3.5.5), encoded by RPA1276 or RPA4071.
- H(+) + N-carbamoyl-L-aspartate(2-) + phosphate <-> carbamoyl phosphate(2-) + L-aspartate(1-) in the intracellular. carbamoyl-phosphate:L-aspartate carbamoyltransferase (EC 2.1.3.2), encoded by RPA3117.
- H(+) + IMP(2-) + L-aspartate(1-) + GTP <-> 2 H(+) + GDP(2-) + N(6)-(1,2-dicarboxylatoethyl)-AMP(4-) + phosphate in the intracellular. IMP:L-aspartate ligase (GDP-forming) (EC 6.3.4.4), encoded by RPA4295.
- AMP + fumarate(2-) <-> N(6)-(1,2-dicarboxylatoethyl)-AMP(4-) in the intracellular. N6-(1,2-dicarboxyethyl)AMP AMP-lyase (fumarate-forming) (EC 4.3.2.2), encoded by RPA3817.
- H2O + dioxygen + L-aspartate(1-) <-> NH4(+) + hydrogen peroxide + oxaloacetate in the intracellular. L-Aspartic acid:oxygen oxidoreductase (deaminating) (EC 1.4.3.15, 1.4.3.16, 1.4.3.2), encoded by RPA1054.
- H(+) + L-glutamine zwitterion + ADP + phosphate <-> NH4(+) + ATP + L-glutamate in the intracellular. L-Glutamate:ammonia ligase (ADP-forming) (EC 6.3.1.2), encoded by RPA0984 or RPA1401 or RPA2967 or RPA4209 or RPA4211.
- oxaloacetate + L-glutamate <-> 2-oxoglutarate + L-aspartate(1-) in the intracellular. L-Aspartate:2-oxoglutarate aminotransferase (EC 2.6.1.1), encoded by RPA4331.
- H(+) + 2-oxoglutarate + L-glutamine zwitterion + NADPH <-> NADP(+) + 2 L-glutamate in the intracellular. L-Glutamate:NADP+ oxidoreductase (transaminating) (EC 1.4.1.13), encoded by RPA0891 or RPA0892 or RPA4722 or RPA4331.
- H(+) + NADH(2-) + 2-oxoglutarate + L-glutamine zwitterion <-> NAD(+) + 2 L-glutamate in the intracellular. L-glutamate:NAD+ oxidoreductase (transaminating) (EC 1.4.1.14), encoded by RPA0891 or RPA0892 or RPA4722 or RPA4331.
- 4-oxobutanoate + L-glutamate <-> 4-aminobutanoate + 2-oxoglutarate in the intracellular. 4-aminobutanoate:2-oxoglutarate aminotransferase (EC 2.6.1.19), encoded by RPA2323.
- 4-oxobutanoate + L-alanine zwitterion <-> 4-aminobutanoate + pyruvate in the intracellular. 4-aminobutyrate transaminase (pyruvate dependent) (EC 2.6.1.-, 2.6.1.96), encoded by RPA2323.
- pyruvate + glycine <-> L-alanine zwitterion + glyoxylate in the intracellular. L-Alanine:glyoxylate aminotransferase (EC 2.6.1.44), encoded by RPA0789.
- pyruvate + L-glutamate <-> 2-oxoglutarate + L-alanine zwitterion in the intracellular. L-Alanine:2-oxoglutarate aminotransferase (EC 2.6.1.2), encoded by RPA0789 or RPA4331.
- H2O + NAD(+) + L-glutamate <-> H(+) + NADH(2-) + NH4(+) + 2-oxoglutarate in the intracellular. L-glutamate:NAD+ oxidoreductase (deaminating) (EC 1.4.1.2, 1.4.1.3, 1.4.1.4), encoded by RPA0891 or RPA0892 or RPA4331 or RPA4722.
- H2O + NADP(+) + L-glutamate <-> H(+) + NH4(+) + 2-oxoglutarate + NADPH in the intracellular. L-Glutamate:NADP+ oxidoreductase (deaminating) (EC 1.4.1.13, 1.4.1.2, 1.4.1.3, 1.4.1.4), encoded by RPA0891 or RPA0892 or RPA4331 or RPA4722.
- H2O + L-glutamine zwitterion <-> NH4(+) + L-glutamate in the intracellular. L-Glutamine amidohydrolase (EC 1.4.1.13, 1.4.7.1, 3.5.1.2, 3.5.1.38, 4.3.3.6, 6.3.5.4, 6.3.5.5), encoded by RPA4211 or RPA0984 or RPA1401 or RPA2967 or RPA4209.
- 2 H2O + (S)-1-pyrroline-5-carboxylate + NAD(+) <-> H(+) + NADH(2-) + L-glutamate in the intracellular. (S)-1-pyrroline-5-carboxylate:NAD+ oxidoreductase (EC 1.5.1.-, 1.5.1.12), encoded by RPA1580.
- 2 H2O + (S)-1-pyrroline-5-carboxylate + NADP(+) <-> H(+) + NADPH + L-glutamate in the intracellular. (S)-1-pyrroline-5-carboxylate:NADP+ oxidoreductase (EC 1.5.1.12), encoded by RPA1580.
- L-glutamine zwitterion + beta-D-fructofuranose 6-phosphate(2-) <-> 2-ammonio-2-deoxy-D-glucopyranose 6-phosphate(1-) + L-glutamate in the intracellular. L-glutamine:D-fructose-6-phosphate isomerase (deaminating) (EC 2.6.1.16), encoded by RPA2660 or RPA2524.
- H2O + ATP + L-glutamine zwitterion + L-aspartate(1-) <-> H(+) + diphosphate(3-) + AMP + L-asparagine zwitterion + L-glutamate in the intracellular. L-aspartate:L-glutamine amido-ligase (AMP-forming) (EC 6.3.5.4), encoded by RPA0891 or RPA0892 or RPA4722.
- H(+) + diphosphate(3-) + AMP + (N(omega)-L-arginino)succinate(1-) <-> L-citrulline zwitterion + ATP + L-aspartate(1-) in the intracellular. L-Citrulline:L-aspartate ligase (AMP-forming) (EC 6.3.4.5), encoded by RPA0392.
- pyruvate + L-aspartate(1-) <-> L-alanine zwitterion + oxaloacetate in the intracellular. L-alanine:oxaloacetate aminotransferase (EC 2.6.1.12), encoded by RPA0789.
- H2O + L-alanine zwitterion + NAD(+) <-> H(+) + NADH(2-) + NH4(+) + pyruvate in the intracellular. L-Alanine:NAD+ oxidoreductase (deaminating) (EC 1.4.1.1), encoded by RPA0789.
- 2 H(+) + NADH(2-) + succinate(2-) <-> 4-oxobutanoate + H2O + NAD(+) in the intracellular. Succinate-semialdehyde:NAD+ oxidoreductase (EC 1.2.1.16, 1.2.1.24), encoded by RPA0461 or RPA2324.
- 2 H(+) + succinate(2-) + NADPH <-> 4-oxobutanoate + H2O + NADP(+) in the intracellular. Succinate-semialdehyde:NADP+ oxidoreductase (EC 1.2.1.16, 1.2.1.79), encoded by RPA0461 or RPA2324.
- L-argininium(1+) + fumarate(2-) <-> (N(omega)-L-arginino)succinate(1-) in the intracellular. 2-(Nomega-L-arginino)succinate arginine-lyase (fumarate-forming) (EC 4.3.2.1), encoded by RPA4743.

Genes: RPA3091, RPA3817, RPA4295, RPA1276, RPA4071, RPA3117, RPA1054, RPA4331, RPA0392, RPA4743, RPA0789, RPA0461, RPA2324, RPA0891, RPA0892, RPA4722, RPA2323, RPA0984, RPA1401, RPA2967, RPA4209, RPA4211, RPA1580, RPA2660, RPA2524

Subsystem: Alanine, aspartate and glutamate metabolism